AGORA2 Salmonella enterica subsp enterica serovar Enteritidis str 58 6482: Beta-alanine metabolism
Organism: Salmonella enterica subsp enterica serovar Enteritidis str 58 6482
4 reactions and 3 genes.

1. Aminobutyraldehyde Dehydrogenase, EC 1.2.1.-, 1.2.1.19, 1.2.1.3
   4-Aminobutanal + H2O + NAD+ -> 4-Aminobutanoate + 2 H+ + NADH  (cytosol)
   Genes: SEEE6482_RS36835 or SEEE6482_RS41605
   Rhea 19108; KEGG R02549; MetaNetX MNXR95191

2. 4-Aminobutyraldehyde:nad[c]+ oxidoreductase, EC 1.2.1.3
   4-Aminobutanal + H2O + NADP+ <-> 4-Aminobutanoate + 2 H+ + NADPH  (cytosol)
   Genes: SEEE6482_RS36835
   MetaNetX MNXR14923

3. Aspartate 1-Decarboxylase, EC 4.1.1.11, 4.1.1.15
   L-aspartate + H+ -> beta-alanine + CO2  (cytosol)
   Genes: 1116476.3.2111.peg
   Rhea 19500; KEGG R00489; MetaNetX MNXR96077

4. Beta-Aminopropion Aldehyde:NAD+ Oxidoreductase
   beta-Aminopropion aldehyde + H2O + NAD+ -> beta-alanine + 2 H+ + NADH  (cytosol)
   Genes: SEEE6482_RS36835
   MetaNetX MNXR95891